Oxidative phosphorylation - Streptococcus pyogenes MGAS1882 (serotype M59)
KEGG pathway stx00190
Organism: Streptococcus pyogenes MGAS1882 (serotype M59) (Prokaryotes > Bacteria > Bacilli > Streptococcus)
The steps and any description are KEGG's general ones. This genome's genes are matched to them by orthology.
Only part of this genome's gene assignments is listed here.
Class: Metabolism > Energy metabolism

Genes:
atpB (MGAS1882_0600): F-type H+-transporting ATPase subunit a [K02108]
atpF (MGAS1882_0601): F-type H+-transporting ATPase subunit b [K02109]
atpE (MGAS1882_0599): F-type H+-transporting ATPase subunit c [K02110]
atpA (MGAS1882_0603): F-type H+/Na+-transporting ATPase subunit alpha [K02111; EC 7.1.2.2, 7.2.2.1]
atpD (MGAS1882_0605): F-type H+/Na+-transporting ATPase subunit beta [K02112; EC 7.1.2.2, 7.2.2.1]
atpH (MGAS1882_0602): F-type H+-transporting ATPase subunit delta [K02113]
atpC (MGAS1882_0606): F-type H+-transporting ATPase subunit epsilon [K02114]
atpG (MGAS1882_0604): F-type H+-transporting ATPase subunit gamma [K02115]
ntpA (MGAS1882_0167): V/A-type H+/Na+-transporting ATPase subunit A [K02117; EC 7.1.2.2, 7.2.2.1]
ntpB (MGAS1882_0168): V/A-type H+/Na+-transporting ATPase subunit B [K02118]
ntpC (MGAS1882_0165): V/A-type H+/Na+-transporting ATPase subunit C [K02119]
ntpD (MGAS1882_0169): V/A-type H+/Na+-transporting ATPase subunit D [K02120]
ntpE (MGAS1882_0164): V/A-type H+/Na+-transporting ATPase subunit E [K02121]
ntpF (MGAS1882_0166): V/A-type H+/Na+-transporting ATPase subunit F [K02122]
ntpI (MGAS1882_0162): V/A-type H+/Na+-transporting ATPase subunit I [K02123]
ntpK (MGAS1882_0163): V/A-type H+/Na+-transporting ATPase subunit K [K02124]
ppaC (MGAS1882_0345): manganese-dependent inorganic pyrophosphatase [K15986; EC 3.6.1.1]

Modules complete in this genome:
F-type ATPase, prokaryotes and chloroplasts (M00157)
V/A-type ATPase, prokaryotes (M00159)
